Amino Acid Metabolism in an organism or community that the file does not name
Subsystem of SRR9275121.asm1 (Gibbons-Lab/2021_microbiome_course_data), a genome-scale metabolic model of an organism or community that the file does not name. It holds 41 reactions and 23 genes.
The model file names no subsystems; reactions are grouped by the subsystem or pathway that their identifiers have in BiGG, VMH, KEGG or MetaCyc, so a group may be only a fragment of its pathway.

reaction | equation | compartment | EC | gene rule | PMID
2ACLMM: 2-Acetolactate methylmutase | (S)-2-Acetolactate => 2-Oxo-3-hydroxyisovalerate | cytosol | - | k141_51_310 | -
KARA4: (R)-2,3-Dihydroxy-3-methylbutanoate:NADP+ oxidoreductase | (R)-2,3-Dihydroxy-3-methylbutanoate + Nicotinamide adenine dinucleotide phosphate <=> 2-Oxo-3-hydroxyisovalerate + H+ + Nicotinamide adenine dinucleotide phosphate - reduced | cytosol | - | k141_51_310 | -
2MBALDH: 2 methylbutanal dehydrogenase acid forming | 2 methylbutyraldehyde + H2O + Nicotinamide adenine dinucleotide <=> 2 methyl butanoic acid + 2 H+ + Nicotinamide adenine dinucleotide - reduced | cytosol | - | - | -
ACLS_b: Acetolactate synthase | (S)-2-Acetolactate + Thiamine diphosphate <=> Hydroxy ethyl Thiamin diphosphate + Pyruvate | cytosol | 2.2.1.6 | - | -
ACSERHS: O3-Acetyl-L-serine acetate-lyase (adding hydrogen sulfide) | O-Acetyl-L-serine + Reduced thioredoxin + Thiosulfate => Acetate + L-Cysteine + Sulfite + Oxidized thioredoxin + H+ | cytosol | - | k141_33_188 | -
ASPTA4: Aspartate transaminase | 2-Oxoglutarate + L-Cysteine => L-Glutamate + Mercaptopyruvate | cytosol | - | k141_51_145 | -
AMPEP5: Aminopeptidase | Ala L glu L + H2O <=> L-Alanine + L-Glutamate | cytosol | - | k141_25_123 | -
ALAD_L: L-alanine dehydrogenase | L-Alanine + H2O + Nicotinamide adenine dinucleotide => H+ + Nicotinamide adenine dinucleotide - reduced + Ammonium + Pyruvate | cytosol | 1.4.1.1 | k141_23_47 | -
AMPEP13: Aminopeptidase | Ala L asp L + H2O <=> L-Alanine + L-Aspartate | cytosol | - | k141_25_123 | -
AMPEP14: Aminopeptidase | H2O + H+ + Met L ala L C8H16N2O3S <=> L-Alanine + L-Methionine | cytosol | - | k141_25_123 | -
AMPEP10: Aminopeptidase | Gly asp L + H2O <=> L-Aspartate + Glycine | cytosol | - | k141_25_123 | -
ARGSS2: Argininosuccinate synthase, reversible | L-Aspartate + ATP + L-Citrulline => AMP + N(omega)-(L-Arginino)succinate + Diphosphate + H+ | cytosol | - | k141_47_41 | -
AMPEP1: Aminopeptidase | Gly asn L + H2O <=> L-Asparagine + Glycine | cytosol | - | k141_25_123 | -
AMPEP8: Aminopeptidase | Gly glu L + H2O <=> L-Glutamate + Glycine | cytosol | - | k141_25_123 | -
ORNTAC: Ornithine transacetylase | N2-Acetyl-L-ornithine + L-Glutamate <=> N-Acetyl-L-glutamate + Ornithine | cytosol | 2.3.1.35 | k141_47_36 | -
OCBT_2: Ornithine carbamoyltransferase | Carbamoyl phosphate + Ornithine <=> L-Citrulline + H+ + Phosphate | cytosol | - | k141_47_39 | -
AMPEP11: Aminopeptidase | Gly pro L C7H12N2O3 + H2O => Glycine + H+ + L-Proline | cytosol | - | k141_25_123 | -
AMPEP15: Aminopeptidase | H2O + Proline-histidine-glutamine tripeptide => L-Glutamate + L-Histidine + L-Proline | cytosol | - | k141_25_123 | -
AMPEP18: Aminopeptidase | H2O + Serine-glutamine-glycine tripeptide => L-Glutamate + Glycine + L-Serine | cytosol | - | k141_25_123 | -
CBPS_1: Carbamoyl-phosphate synthase (glutamine-hydrolysing) | 2 ATP + L-Glutamine + H2O + Bicarbonate => 2 ADP + Carbamoyl phosphate + L-Glutamate + 2 H+ + Phosphate | cytosol | - | k141_33_140 and k141_33_141 | -
CHORS_1: Chorismate synthase | 5-O-(1-Carboxyvinyl)-3-phosphoshikimate => Chorismate + Phosphate | cytosol | - | k141_23_26 | -
CYSGL: Cystathionine gamma-lyase | O-Acetyl-L-serine + L-Homocysteine => Acetate + L-Cystathionine + H+ | cytosol | - | k141_33_187 | -
DHQS_2: 3-dehydroquinate synthase | 2-Dehydro-3-deoxy-D-arabino-heptonate 7-phosphate => 3-Dehydroquinate + Phosphate | cytosol | - | k141_23_27 | -
HSK_2: Homoserine kinase | ATP + L-Homoserine => ADP + O-Phospho-L-homoserine + H+ | cytosol | - | k141_37_34 | -
IPMD_1: 3-isopropylmalate dehydrogenase | 3-Carboxy-2-hydroxy-4-methylpentanoate + Nicotinamide adenine dinucleotide => (2S)-2-isopropyl-3-oxosuccinate + H+ + Nicotinamide adenine dinucleotide - reduced | cytosol | - | k141_12_5 | -
IPMD2: (2S)-2-isopropyl-3-oxosuccinate decarboxylation (spontaneous) | (2S)-2-isopropyl-3-oxosuccinate + H+ => 4-Methyl-2-oxopentanoate + CO2 | cytosol | - | - | -
LHISO: L-Histidinol NAD oxidoreductase | L-Histidinol + Nicotinamide adenine dinucleotide => H+ + L-Histidinal + Nicotinamide adenine dinucleotide - reduced | cytosol | - | k141_25_170 | -
LHIST: L-Histidinal NAD oxidoreductase | H2O + L-Histidinal + Nicotinamide adenine dinucleotide => 2 H+ + L-Histidine + Nicotinamide adenine dinucleotide - reduced | cytosol | - | k141_25_170 | -
MHPGLUT2: 5-methyltetrahydropteroyltriglutamate methyltransferase | S-Adenosyl-L-homocysteine + H+ + 5 Methyltetrahydropteroyltri L glutamate C25H36N8O12 <=> S-Adenosyl-L-methionine + Tetrahydropteroyltri L glutamate C24H34N8O12 | cytosol | - | k141_23_81 | -
PLPS: Pyridoxal-5-phosphate synthase | Glyceraldehyde 3-phosphate + L-Glutamine + Alpha-D-Ribose 5-phosphate => L-Glutamate + 3 H2O + H+ + Phosphate + Pyridoxal 5'-phosphate | cytosol | - | k141_37_25 and k141_37_26 | -
PLPS_1: Pyridoxal-5-phosphate synthase | Glyceraldehyde 3-phosphate + L-Glutamine + D-Ribulose 5-phosphate => L-Glutamate + 3 H2O + H+ + Phosphate + Pyridoxal 5'-phosphate | cytosol | - | k141_37_25 and k141_37_26 | -
PRATPP_1: Phosphoribosyl-ATP pyrophosphatase | H2O + 1-(5-Phosphoribosyl)-ATP => Diphosphate + 1-(5-Phosphoribosyl)-AMP + H+ | cytosol | - | k141_23_114 | -
PTAILE: 2 oxobutanoyl coa phosphotransacetylation | 2-Methylbutanoyl-CoA + Phosphate => 2 methylbutanoyl p + Coenzyme A | cytosol | - | k141_23_9 | -
ACKILE: 2 methylbutanoyl p acyl kinase | 2 methylbutanoyl p + ADP => 2 methyl butanoic acid + ATP | cytosol | - | k141_23_10 | -
PTALEU: Isovaleryl coa phosphotransacetylation | Isovaleryl-CoA + Phosphate => Coenzyme A + Isovaleryl phosphate | cytosol | - | k141_23_9 | -
ACKLEU: Isovaleryl p acyl kinase | ADP + Isovaleryl phosphate => 3 methylbutanoic acid + ATP | cytosol | - | k141_23_10 | -
PTAVAL: Isobutyryl phosphotransacetylase | Isobutyryl-CoA + Phosphate => Coenzyme A + Isobutyryl phosphate | cytosol | - | k141_23_9 | -
ACKVAL: Isobutyryl p acyl kinase | ADP + Isobutyryl phosphate => 2 methylpropanoic acid + ATP | cytosol | - | k141_23_10 | -
2MPAt6: 2 methylpropanoic acid transport H symport | 2 methylpropanoic acid [cytosol] + H+ [cytosol] <=> 2 methylpropanoic acid [extracellular space] + H+ [extracellular space] | several | - | - | -
PTHRP: Phospho-threonine phosphatase | H2O + L-Threonine O-3-phosphate <=> Phosphate + L-Threonine | cytosol | - | k141_51_349 | -
PHPYROX: Phenylpyruvate oxidation chemical | O2 + Phenylpyruvate => Benzaldehyde + H+ + Oxalate | cytosol | - | - | -